Microcystis_aeruginosa_PCC_9432_net_KBase_model (jackmeersman/ComputationalBiologyResearch): Vitamin B6 metabolism
Organism: Microcystis aeruginosa PCC 9432
11 reactions and 8 genes.
The model file names no subsystems; reactions are grouped by the subsystem or pathway that their identifiers have in BiGG, VMH, KEGG or MetaCyc, so a group may be only a fragment of its pathway.

1. D-erythrose 4-phosphate:NAD+ oxidoreductase, EC 1.2.1.72
   H2O + NAD + D-Erythrose4-phosphate → NADH + 2 H+ + 4-Phosphoerythronate  (cytosol_0)
   Genes: kb|g.24951.CDS.4562

2. NAD-dependent threonine 4-phosphate dehydrogenase, EC 1.1.1.262
   NAD + 4-(Phosphonooxy)-threonine ⇌ NADH + H+ + 2-Amino-3-oxo-4-phosphonooxybutyrate  (cytosol_0)
   Genes: ((kb|g.24951.CDS.2742)) or ((kb|g.24951.CDS.2742))

3. rxn05116
   H+ + 2-Amino-3-oxo-4-phosphonooxybutyrate → CO2 + 3-Amino-2-oxopropyl phosphate  (cytosol_0)
   Genes: kb|g.24951.CDS.2742

4. pyridoxine 5'-phosphate synthase, EC 2.6.99.2
   1-deoxy-D-xylulose5-phosphate + 3-Amino-2-oxopropyl phosphate → 2 H2O + Phosphate + H+ + Pyridoxine phosphate  (cytosol_0)
   Genes: kb|g.24951.CDS.913

5. ATP pyridoxine 5 phosphotransferase, EC 2.7.1.-, 2.7.1.35
   ATP + Pyridoxol ⇌ ADP + H+ + Pyridoxine phosphate  (cytosol_0)
   Genes: kb|g.24951.CDS.91 or kb|g.24951.CDS.2200

6. Pyridoxine 5-phosphate:oxygen oxidoreductase (deaminating), EC 1.4.3.5
   O2 + Pyridoxine phosphate → Pyridoxal phosphate + H2O2  (cytosol_0)
   Genes: kb|g.24951.CDS.4421

7. ATP:pyridoxal 5'-phosphotransferase, EC 2.7.1.35
   ATP + Pyridoxal ⇌ ADP + Pyridoxal phosphate + H+  (cytosol_0)
   Genes: kb|g.24951.CDS.2200 or kb|g.24951.CDS.91

8. O-Phospho-4-hydroxy-L-threonine phospho-lyase (adding water), EC 4.2.3.1
   H2O + 4-(Phosphonooxy)-threonine → Phosphate + 4-Hydroxy-L-threonine  (cytosol_0)
   Genes: kb|g.24951.CDS.3848 or kb|g.24951.CDS.4954

9. ATP:pyridoxal 5'-phosphotransferase, EC 2.7.1.35
   ATP + PM ⇌ ADP + H+ + Pyridoxamine phosphate  (cytosol_0)
   Genes: kb|g.24951.CDS.2200 or kb|g.24951.CDS.91

10. Pyridoxamine-5'-phosphate:oxygen oxidoreductase (deaminating), EC 1.4.3.5
   H2O + O2 + Pyridoxamine phosphate → NH3 + Pyridoxal phosphate + H2O2  (cytosol_0)
   Genes: kb|g.24951.CDS.4421

11. Pyridoxal 5 phosphate synthase
   Glyceraldehyde3-phosphate + D-Ribulose5-phosphate + L-Glutamine → Pyridoxal phosphate + Phosphate + L-Glutamate + 3 H2O + H+  (cytosol_0)
   Genes: unknown gene